One subsystem of Achromobacter xylosoxidans GCA_001299095.1 (cristalzucsd/Achromobacter_xylosoxidans), a genome-scale metabolic model of Achromobacter xylosoxidans: 9 reactions and 8 genes.
The model file names no subsystems; reactions are grouped by the subsystem or pathway that their identifiers have in BiGG, VMH, KEGG or MetaCyc, so a group may be only a fragment of its pathway.

- L-Alanine <-> D-Alanine in the cytoplasm. Alanine racemase (EC 5.1.1.1), encoded by G_CUI28333__46__1 [CUI28333.1] or G_CUI91156__46__1 [CUI91156.1].
- H2O + D-Alanine + FAD -> FADH2 + Ammonium + Pyruvate in the cytoplasm. D-Amino acid dehydrogenase (EC 1.4.99.1), encoded by G_CUI97519__46__1 [CUI97519.1].
- 2-Oxoglutarate + L-Alanine <-> L-Glutamate + Pyruvate in the cytoplasm. L-alanine transaminase (EC 2.6.1.2), encoded by G_CUI47136__46__1 [CUI47136.1].
- 2-Oxoglutarate + L-Aspartate <-> L-Glutamate + Oxaloacetate in the cytoplasm. Aspartate transaminase (EC 2.6.1.1), encoded by G_CUI88796__46__1 [CUI88796.1] or G_CUI88796__46__1 [CUI88796.1].
- H2O + L-Asparagine -> Ammonium + L-Aspartate in the periplasm. L-asparaginase (EC 3.5.1.38, 3.5.5.4, 3.5.1.1), encoded by G_CUI78209__46__1 [CUI78209.1].
- L-Aspartate -> Ammonium + Fumarate in the cytoplasm. L-aspartase (EC 4.3.1.1), encoded by G_CUI31912__46__1 [CUI31912.1].
- H2O + L-Asparagine -> L-Aspartate + Ammonium in the cytoplasm. L-asparaginase (EC 3.5.1.38, 3.5.5.4, 3.5.1.1), encoded by G_CUI78209__46__1 [CUI78209.1].
- L-Aspartate + Ammonium + ATP -> H+ + Diphosphate + AMP + L-Asparagine in the cytoplasm. Asparagine synthetase (EC 6.3.1.1, 6.3.5.4), encoded by G_CUI66869__46__1 [CUI66869.1].
- L-Aspartate + ATP + L-Glutamine + H2O -> H+ + Diphosphate + L-Glutamate + AMP + L-Asparagine in the cytoplasm. Asparagine synthase (glutamine-hydrolysing) (EC 6.3.5.4), encoded by G_CUI66869__46__1 [CUI66869.1].

Subsystem: Alanine and Aspartate Metabolism